Cardiolipin Biosynthesis CL(16:0/20:4(5Z,8Z,11Z,14Z)/16:1(9Z)/16:0) (SMP0027308, PW028185)

Organism: Homo sapiens
Category: Metabolite Pathway / Metabolic

Summary:
Cardiolipin (CL) is an important component of the inner mitochondrial membrane where it constitutes about 20% of the total lipid composition. It is essential for the optimal function of numerous enzymes that are involved in mitochondrial energy metabolism. (Wikipedia) Cardiolipin biosynthesis occurs mainly in the mitochondria, but there also exists an alternative synthesis route for CDP-diacylglycerol that takes place in the endoplasmic reticulum. This second route may supplement this pathway. All membrane-localized enzymes are coloured dark green in the image. First, dihydroxyacetone phosphate (or glycerone phosphate) from glycolysis is used by the cytosolic enzyme glycerol-3-phosphate dehydrogenase [NAD(+)] to synthesize sn-glycerol 3-phosphate. Second, the mitochondrial outer membrane enzyme glycerol-3-phosphate acyltransferase esterifies an acyl-group to the sn-1 position of sn-glycerol 3-phosphate to form 1-acyl-sn-glycerol 3-phosphate (lysophosphatidic acid or LPA). Third, the enzyme 1-acyl-sn-glycerol-3-phosphate acyltransferase converts LPA into phosphatidic acid (PA or 1,2-diacyl-sn-glycerol 3-phosphate) by esterifying an acyl-group to the sn-2 position of the glycerol backbone. PA is then transferred to the inner mitochondrial membrane to continue cardiolipin synthesis. Fourth, magnesium-dependent phosphatidate cytidylyltransferase catalyzes the conversion of PA into CDP-diacylglycerol. Fifth, CDP-diacylglycerol--glycerol-3-phosphate 3-phosphatidyltransferase synthesizes phosphatidylglycerophosphate (PGP). Sixth, phosphatidylglycerophosphatase and protein-tyrosine phosphatase dephosphorylates PGP to form phosphatidylglycerol (PG). Last, cardiolipin synthase catalyzes the synthesis of cardiolipin by transferring a phosphatidyl group from a second CDP-diacylglycerol to PG. It requires a divalent metal cation cofactor.

Reactions and transport:
1. NADH + Dihydroxyacetone phosphate + Hydrogen Ion => NAD + Glycerol 3-phosphate; enzyme: Glycerol-3-phosphate dehydrogenase [NAD(+)], cytoplasmic (GPD1)
2. Palmityl-CoA + Glycerol 3-phosphate => Coenzyme A + LPA(16:0/0:0); enzyme: Glycerol-3-phosphate acyltransferase 1, mitochondrial (GPAM)
3. Arachidonyl-CoA + LPA(16:0/0:0) => Coenzyme A + PA(16:0/20:4(5Z,8Z,11Z,14Z)); enzyme: 1-acyl-sn-glycerol-3-phosphate acyltransferase epsilon (AGPAT5)
4. Cytidine triphosphate + PA(16:0/20:4(5Z,8Z,11Z,14Z)) => CDP-DG(16:0/20:4(5Z,8Z,11Z,14Z)) + Pyrophosphate; enzyme: Phosphatidate cytidylyltransferase 2 (CDS2); EC 2.7.7.41
5. CDP-DG(16:0/20:4(5Z,8Z,11Z,14Z)) + Glycerol 3-phosphate => Cytidine monophosphate + PGP(16:0/20:4(5Z,8Z,11Z,14Z)); enzyme: CDP-diacylglycerol--glycerol-3-phosphate 3-phosphatidyltransferase, mitochondrial (PGS1); EC 2.7.8.5
6. Water + PGP(16:0/20:4(5Z,8Z,11Z,14Z)) => PG(16:0/20:4(5Z,8Z,11Z,14Z)) + Phosphate; enzyme: Phosphatidylglycerophosphatase and protein-tyrosine phosphatase 1 (PTPMT1)
7. PG(16:0/20:4(5Z,8Z,11Z,14Z)) + CDP-DG(16:1(9Z)/16:0) => Cytidine monophosphate + CL(16:0/20:4(5Z,8Z,11Z,14Z)/16:1(9Z)/16:0); enzyme: Cardiolipin synthase (CRLS1)

Linked pathways:
Glycolysis via Dihydroxyacetone phosphate

Proteins:
Phosphatidate cytidylyltransferase 2 (CDS2, O95674); Cardiolipin synthase (CRLS1, Q9UJA2); CDP-diacylglycerol--glycerol-3-phosphate 3-phosphatidyltransferase, mitochondrial (PGS1, Q32NB8); Glycerol-3-phosphate acyltransferase 1, mitochondrial (GPAM, Q9HCL2); Glycerol-3-phosphate dehydrogenase [NAD(+)], cytoplasmic (GPD1, P21695); Phosphatidylglycerophosphatase and protein-tyrosine phosphatase 1 (PTPMT1, Q8WUK0); 1-acyl-sn-glycerol-3-phosphate acyltransferase epsilon (AGPAT5, Q9NUQ2)

Metabolites:
Arachidonyl-CoA; CDP-DG(16:0/20:4(5Z,8Z,11Z,14Z)); CDP-DG(16:1(9Z)/16:0); CL(16:0/20:4(5Z,8Z,11Z,14Z)/16:1(9Z)/16:0); Coenzyme A; Cytidine monophosphate; Cytidine triphosphate; Dihydroxyacetone phosphate; Glycerol 3-phosphate; Hydrogen Ion; LPA(16:0/0:0); NAD; NADH; PA(16:0/20:4(5Z,8Z,11Z,14Z)); PG(16:0/20:4(5Z,8Z,11Z,14Z)); PGP(16:0/20:4(5Z,8Z,11Z,14Z)); Palmityl-CoA; Phosphate; Pyrophosphate; Water

References:
PMID 16678169, PMID 21173190, PMID 22409430, PMID 18238778, PMID 16460752, PMID 24549054, PMID 7772607, PMID 14702039, PMID 17974005